2-oxoglutarate decarboxylation to succinyl-CoA in an organism or community that the file does not name
Subsystem of bin_018 (David-Lee86/min-com-choc), a genome-scale metabolic model of an organism or community that the file does not name. It holds 3 reactions and 7 genes.

1. dihydrolipoamide S-succinyltransferase
   coenzyme A + a [2-oxoglutarate dehydrogenase E2 protein] N6-S-succinyldihydrolipoyl-L-lysine => succinyl-CoA + a [2-oxoglutarate dehydrogenase E2 protein] N6-dihydrolipoyl-L-lysine  (cytosol)
   Genes: (bin_018_contig200_59530_60378_+) or (bin_018_contig200_59282_59533_+)

2. RXN-7716
   a [2-oxoglutarate dehydrogenase E2 protein] N6-dihydrolipoyl-L-lysine + NAD+ => a [2-oxoglutarate dehydrogenase E2 protein] N6-lipoyl-L-lysine + NADH + H+  (cytosol)
   Genes: (bin_018_contig44_2184_2417_+) or (bin_018_contig44_1099_2256_+)

3. 2-ketoglutarate dehydrogenase
   2-oxoglutarate + a [2-oxoglutarate dehydrogenase E2 protein] N6-lipoyl-L-lysine + H+ => a [2-oxoglutarate dehydrogenase E2 protein] N6-S-succinyldihydrolipoyl-L-lysine + CO2  (cytosol)
   Genes: (bin_018_contig155_8728_9816_-) or (bin_018_contig155_9937_10932_-) or (bin_018_contig155_11037_11420_-)